One subsystem of The Consensus Genome-Scale Metabolic Model of Yeast (hongzhonglu/digital_cell_course), a genome-scale metabolic model of Saccharomyces cerevisiae S288C: 41 reactions and 29 genes.

1. carbamoyl-phosphate synthase (glutamine-hydrolysing), EC 2.1.3.2, 6.3.5.5
   2 ATP + bicarbonate + H2O + L-glutamine → 2 ADP + carbamoyl phosphate + 2 H+ + L-glutamate + phosphate  (cytoplasm)
   Genes: URA2 [YJL130C] and CPA2 [YJR109C] and CPA1 [YOR303W]

2. aspartate carbamoyltransferase, EC 2.1.3.2, 6.3.5.5
   carbamoyl phosphate + L-aspartate → H+ + N-carbamoyl-L-aspartate + phosphate  (cytoplasm)
   Genes: URA2 [YJL130C]

3. dihydroorotase, EC 3.5.2.3
   (S)-dihydroorotate + H2O ⇌ H+ + N-carbamoyl-L-aspartate  (cytoplasm)
   Genes: URA4 [YLR420W]
   Evidence: PMID 2897615

4. dCMP deaminase, EC 3.5.4.12
   dCMP + H+ + H2O ⇌ ammonium + dUMP  (cytoplasm)
   Genes: DCD1 [YHR144C]

5. thymidylate synthase, EC 2.1.1.45
   5,10-methylenetetrahydrofolate + dUMP → dihydrofolic acid + dTMP  (cytoplasm)
   Genes: CDC21 [YOR074C]

6. uridylate kinase (dUMP), EC 2.7.4.14
   ATP + dUMP → ADP + dUDP  (cytoplasm)
   Genes: URA6 [YKL024C]

7. 5'-nucleotidase (dUMP)
   dUMP + H2O → 2'-deoxyuridine + phosphate  (cytoplasm)

8. deoxyuridine kinase (ATP:deoxyuridine)
   2'-deoxyuridine + ATP → ADP + dUMP + H+  (cytoplasm)

9. deoxycytidine deaminase, EC 3.5.4.5
   deoxycytidine + H+ + H2O → 2'-deoxyuridine + ammonium  (cytoplasm)
   Genes: CDD1 [YLR245C]

10. dihydoorotic acid dehydrogenase, EC 1.3.98.1
   (S)-dihydroorotate + fumarate → orotate + succinate  (cytoplasm)
   Genes: URA1 [YKL216W]
   Evidence: PMID 1409592

11. orotate phosphoribosyltransferase, EC 2.4.2.10
   diphosphate + orotidine 5'-(dihydrogen phosphate) ⇌ orotate + PRPP  (cytoplasm)
   Genes: URA5 [YML106W] or URA10 [YMR271C]

12. uracil phosphoribosyltransferase, EC 2.4.2.9
   PRPP + uracil → diphosphate + UMP  (cytoplasm)
   Genes: FUR1 [YHR128W]

13. UMP kinase, EC 2.7.4.14
   ATP + UMP → ADP + UDP  (cytoplasm)
   Genes: URA6 [YKL024C]

14. nucleoside-diphosphate kinase (ATP:UDP), EC 2.7.4.6
   ATP + UDP → ADP + UTP  (cytoplasm)
   Genes: YNK1 [YKL067W]

15. CTP synthase (glutamine), EC 6.3.4.2
   ATP + H2O + L-glutamine + UTP → ADP + CTP + 2 H+ + L-glutamate + phosphate  (cytoplasm)
   Genes: URA7 [YBL039C] or URA8 [YJR103W]

16. ribonucleoside-triphosphate reductase (CTP)
   CTP + H+ + TRX1 → dCTP + H2O + TRX1 disulphide  (cytoplasm)
   Genes: TRX2 [YGR209C]
   Note: alternative MetaNetX ID MNXR137378 (PR #220) | model.S(601,742) curated (PR #222)

17. CTP synthase (NH3), EC 6.3.4.2
   ammonium + ATP + UTP → ADP + CTP + 2 H+ + phosphate  (cytoplasm)
   Genes: URA7 [YBL039C] or URA8 [YJR103W]

18. ribonucleoside-triphosphate reductase (UTP)
   H+ + UTP + TRX1 → dUTP + H2O + TRX1 disulphide  (cytoplasm)
   Genes: TRX2 [YGR209C]
   Note: alternative MetaNetX ID MNXR137379 (PR #220) | model.S(601,744) curated (PR #222)

19. dUTP diphosphatase, EC 3.6.1.23
   dUTP + H2O → diphosphate + dUMP + H+  (cytoplasm)
   Genes: HAM1 [YJR069C] or DUT1 [YBR252W]

20. orotidine-5'-phosphate decarboxylase, EC 4.1.1.23
   H+ + orotidine 5'-(dihydrogen phosphate) → CO2 + UMP  (cytoplasm)
   Genes: URA3 [YEL021W]

21. ribonucleotide reductase, EC 1.17.4.1
   CDP + H+ + TRX1 → dCDP + H2O + TRX1 disulphide  (nucleus)
   Genes: RNR1 [YER070W] or RNR4 [YGR180C] or RNR3 [YIL066C] or RNR2 [YJL026W]
   Note: alternative MetaNetX ID MNXR137339 (PR #220) | model.S(607,748) curated (PR #222)

22. UMP kinase, EC 2.7.4.14
   ATP + UMP → ADP + UDP  (nucleus)
   Genes: URA6 [YKL024C]

23. uridylate kinase (dUMP), EC 2.7.4.14
   ATP + dUMP → ADP + dUDP  (nucleus)
   Genes: URA6 [YKL024C]

24. CMP nucleosidase
   CMP + H2O → cytosine + ribose-5-phosphate  (cytoplasm)

25. cytosine deaminase, EC 3.5.4.1
   cytosine + H+ + H2O → ammonium + uracil  (cytoplasm)
   Genes: FCY1 [YPR062W]

26. yUMP synthetase, EC 5.4.99.-, 5.4.99.25, 5.4.99.44, 5.4.99.45
   ribose-5-phosphate + uracil ⇌ H2O + pseudouridine 5'-phosphate  (cytoplasm)
   Genes: DEG1 [YFL001W] or PUS2 [YGL063W] or PUS4 [YNL292W] or PUS1 [YPL212C]

27. pyrimidine-nucleoside phosphorylase (uracil)
   phosphate + uridine ⇌ alpha-D-ribose 1-phosphate(2-) + uracil  (cytoplasm)

28. cytidylate kinase (CMP)
   ATP + CMP → ADP + CDP  (cytoplasm)
   Genes: URA6 [YKL024C]

29. nucleoside diphosphate kinase, EC 2.7.4.6
   ATP + CDP → ADP + CTP  (cytoplasm)
   Genes: YNK1 [YKL067W]

30. ribonucleotide reductase, EC 1.17.4.1
   CDP + H+ + TRX1 → dCDP + H2O + TRX1 disulphide  (cytoplasm)
   Genes: RNR1 [YER070W] or RNR4 [YGR180C] or RNR3 [YIL066C] or RNR2 [YJL026W]
   Note: alternative MetaNetX ID MNXR137339 (PR #220) | model.S(601,747) curated (PR #222)

31. cytidylate kinase (dCMP)
   ATP + dCMP ⇌ ADP + dCDP  (cytoplasm)
   Genes: URA6 [YKL024C]

32. alkaline phosphatase, EC 3.1.3.-
   H2O + uridine 2'-phosphate → phosphate + uridine  (cytoplasm)
   Note: added after the Biolog update (PR #149); rhea:37355;uridine 2'-phosphate_P Source

33. uridine hydrolase, EC 3.2.2.3
   H2O + uridine → D-ribose + uracil  (cytoplasm)
   Genes: URH1 [YDR400W]
   Evidence: PMID 23670538

34. Uridine 3'-monophosphate phosphohydrolase, EC 3.1.3.6
   H2O + 3'-UMP → phosphate + uridine  (cytoplasm)
   Note: added after the Biolog update (PR #149); rhea:27890;3'-UMP_P Source

35. alkaline phosphatase, EC 3.1.3.-
   H2O + cytidine 2'-phosphate → cytidine + phosphate  (cytoplasm)
   Note: added after the Biolog update (PR #149); rhea:37351;cytidine 2'-phosphate_P Source

36. cytidine deaminase, EC 3.5.4.5
   cytidine + H+ + H2O → ammonium + uridine  (cytoplasm)
   Genes: CDD1 [YLR245C]

37. cytidine nucleosidase, EC 3.2.2.3
   cytidine + H2O → cytosine + D-ribose  (cytoplasm)
   Genes: URH1 [YDR400W]
   Note: New rxns from databases curation (PR #304)

38. deoxynucleotide 3'-phosphatase, EC 3.1.3.34
   H2O + thymidine 3'-monophosphate → phosphate + thymidine  (cytoplasm)
   Note: added after the Biolog update (PR #149); rhea:37247;thymidine 3'-monophosphate_P Source

39. thymidine kinase (ATP:thymidine)
   ATP + thymidine → ADP + dTMP + H+  (cytoplasm)

40. nucleotide-specific phosphatase (thymidine 5'-monophosphate)
   H2O + thymidine 5'-monophosphate → phosphate + thymidine  (cytoplasm)
   Note: added after the Biolog update (PR #149); thymidine 5'-monophosphate_P Source

41. 5-methylcytosine deaminase, EC 3.5.4.1
   H+ + H2O + 5-methylcytosine → ammonium + thymine  (cytoplasm)
   Genes: FCY1 [YPR062W]
   Note: New rxns from databases curation (PR #304)

Subsystem: Pyrimidine metabolism